One subsystem of Mada85 (Talon-Jost/SynCom), a genome-scale metabolic model of an organism or community that the file does not name: 4 reactions and 3 genes.

1. ATP:FMN adenylyltransferase, EC 2.7.7.2
   ATP + FMN <-> PPi + FAD  (cytosol)
   Genes: gnl_DSMZ_unitig_0_quiver_consensus_1099298_1100236
   KEGG R00161; MetaNetX MNXR95501

2. 2,5-Diamino-6-hydroxy-4-(5-phosphoribosylamino)-pyrimidine 2-aminohydrolase, EC 3.5.4.26
   H2O + H+ + 2,5-Diamino-6-(5'-phosphoribosylamino)-4-pyrimidineone -> NH3 + 5-Amino-6--5-phosphoribosylaminouracil  (cytosol)
   Genes: gnl_DSMZ_unitig_0_quiver_consensus_2490449_2489400
   KEGG R03459; MetaNetX MNXR97435

3. D-ribulose 5-phosphate formate-lyase (L-3,4-dihydroxybutan-2-one 4-phosphate-forming), EC 4.1.99.12
   D-Ribulose5-phosphate -> H+ + Formate + 3-4-dihydroxy-2-butanone4-phosphate  (cytosol)
   Genes: gnl_DSMZ_unitig_0_quiver_consensus_2488741_2487566
   KEGG R07281; MetaNetX MNXR97178

4. 2,5-diamino-6-ribitylamino-4(3H)-pyrimidinone 5'-phosphate deaminase, EC 3.5.4.26
   H2O + H+ + 2,5-diamino-6-ribitylamino-4(3H)-pyrimidinone 5'-phosphate -> NH3 + 5-Amino-6--5-phosphoribitylaminouracil  (cytosol)
   Genes: gnl_DSMZ_unitig_0_quiver_consensus_2490449_2489400
   KEGG R09377; MetaNetX MNXR112805

Genes: gnl_DSMZ_unitig_0_quiver_consensus_1099298_1100236, gnl_DSMZ_unitig_0_quiver_consensus_2490449_2489400, gnl_DSMZ_unitig_0_quiver_consensus_2488741_2487566

Subsystem: flavin biosynthesis II (archaea)